# Cell cycle - Caulobacter - Bartonella sp. A1379B
KEGG pathway bara04112
Organism: Bartonella sp. A1379B (Prokaryotes > Bacteria > Alphaproteobacteria > Bartonella)
Genes are placed on KEGG's reference pathway by orthology. The organism may not use every step.
Class: Cellular Processes > Cell growth and death

## Interactions and regulation (reference wiring, genes placed by orthology)
* Key: -> activation, -| inhibition, => induced expression, =| repressed expression, --- binding, -+- dissociation, ..> indirect effect, -/- lost interaction, ... state change.
* BA1379B_008560 [pleC] -| BA1379B_005660 [divK] (dephosphorylation)
* BA1379B_005660 [divK] -| BA1379B_005810 [cckA]
* BA1379B_005810 [cckA] -> BA1379B_009430 [chpT] (phosphorylation)
* BA1379B_009430 [chpT] -> BA1379B_009420 [ctrA] (phosphorylation)
* BA1379B_009430 [chpT] -| BA1379B_004290 [cpdR] (phosphorylation)
* BA1379B_009420 [ctrA] => BA1379B_005660 [divK]; BA1379B_002820 [ftsQ]; BA1379B_002840 [ftsZ]; BA1379B_002830 [ftsA]; BA1379B_002770 [ftsW]; BA1379B_002780 [murG]; BA1379B_008850 [ccrM]
* BA1379B_000010 [dnaA] => BA1379B_007250 [dnaB]
* BA1379B_006640 [lon] -| BA1379B_008850 [ccrM]
* the complex of BA1379B_006660 [clpP] + BA1379B_006650 [clpX] -| BA1379B_009420 [ctrA]
* the complex of BA1379B_006660 [clpP] + BA1379B_006650 [clpX] -| BA1379B_004290 [cpdR]

## Genes
* BA1379B_006640: ATP-dependent proteinase, Serine peptidase, MEROPS family S16 [K01338; EC 3.4.21.53]
* BA1379B_006660: ATP-dependent Clp protease proteolytic subunit ClpP [K01358; EC 3.4.21.92]
* BA1379B_000010: chromosomal replication initiator protein DnaA [K02313]
* BA1379B_007250: primary replicative DNA helicase [K02314; EC 5.6.2.3]
* BA1379B_002780: UDP-N-acetylglucosamine-N-acetylmuramylpentapeptide N-acetylglucosamine transferase [K02563; EC 2.4.1.227]
* BA1379B_002840: cell division protein FtsZ [K03531]
* BA1379B_006650: ATP-dependent Clp protease ATP-binding subunit ClpX [K03544]
* BA1379B_002770: cell division protein FtsW [K03588; EC 2.4.99.28]
* BA1379B_002820: cell division protein FtsQ [K03589]
* BA1379B_002830: cell division protein FtsA [K03590]
* BA1379B_008560: two-component system, cell cycle sensor histidine kinase PleC [K07716; EC 2.7.13.3]
* BA1379B_005660: two-component system, cell cycle response regulator DivK [K11443]
* BA1379B_008850: DNA adenine methylase CcrM [K13581; EC 2.1.1.72]
* BA1379B_009420: cell cycle transcriptional regulator CtrA [K13584]
* BA1379B_005810: cell cycle control histidine kinase CckA [K13587; EC 2.7.13.3]
* BA1379B_009430: histidine phosphotransferase ChpT [K13588]
* BA1379B_004290: two-component system, cell cycle response regulator CpdR [K13589]
